Cardiolipin Biosynthesis CL(15:0/16:0/20:4(5Z,8Z,11Z,14Z)/22:1(13Z)) (SMP0097853, PW098876)

Organism: Drosophila melanogaster
Category: Metabolite Pathway / Metabolic

Steps:
1. NADH + Dihydroxyacetone phosphate + Hydrogen Ion => NAD + Glycerol 3-phosphate; enzyme: Glycerol-3-phosphate dehydrogenase [NAD(+)], cytoplasmic (Gpdh)
2. Pentadecanoyl-CoA + Glycerol 3-phosphate => Coenzyme A + LPA(15:0/0:0); enzyme: BcDNA.GH07066 (mino)
3. Palmityl-CoA + LPA(15:0/0:0) => Coenzyme A + PA(15:0/16:0); enzyme: 1-acyl-sn-glycerol-3-phosphate acyltransferase (Agpat1)
4. Transport: PA(15:0/16:0) [Mitochondrial Outer Membrane] => PA(15:0/16:0) [Mitochondrial Inner Membrane]
5. Cytidine triphosphate + PA(15:0/16:0) => CDP-DG(15:0/16:0) + Pyrophosphate; enzyme: Phosphatidate cytidylyltransferase (CdsA-RA); EC 2.7.7.41
6. CDP-DG(15:0/16:0) + Glycerol 3-phosphate => Cytidine monophosphate + PGP(15:0/16:0); enzyme: CDP-diacylglycerol--glycerol-3-phosphate 3-phosphatidyltransferase (PL D); EC 2.7.8.5
7. PGP(15:0/16:0) + Water => PG(15:0/16:0) + Phosphate; enzyme: Phosphatidylglycerophosphatase and protein-tyrosine phosphatase 1 (PTPMT1)
8. PG(15:0/16:0) + CDP-DG(20:4(5Z,8Z,11Z,14Z)/22:1(13Z)) => Cytidine monophosphate + CL(15:0/16:0/20:4(5Z,8Z,11Z,14Z)/22:1(13Z)); enzyme: Probable cardiolipin synthase (CMP-forming) (CLS)

Linked pathways:
Glycolysis via Dihydroxyacetone phosphate

Proteins:
Phosphatidate cytidylyltransferase (CdsA-RA, B6IDT4); BcDNA.GH07066 (mino, Q9Y137); 1-acyl-sn-glycerol-3-phosphate acyltransferase (Agpat1, Q9VYJ4); Glycerol-3-phosphate dehydrogenase [NAD(+)], cytoplasmic (Gpdh, Q9VML0); CDP-diacylglycerol--glycerol-3-phosphate 3-phosphatidyltransferase (PL D, Q9VE36); Phosphatidylglycerophosphatase and protein-tyrosine phosphatase 1 (PTPMT1, Q9VCI6); Probable cardiolipin synthase (CMP-forming) (CLS, Q9VBN4)

Metabolites:
CDP-DG(15:0/16:0); CDP-DG(20:4(5Z,8Z,11Z,14Z)/22:1(13Z)); CL(15:0/16:0/20:4(5Z,8Z,11Z,14Z)/22:1(13Z)); Coenzyme A; Cytidine monophosphate; Cytidine triphosphate; Dihydroxyacetone phosphate; Glycerol 3-phosphate; Hydrogen Ion; LPA(15:0/0:0); NAD; NADH; PA(15:0/16:0); PG(15:0/16:0); PGP(15:0/16:0); Palmityl-CoA; Pentadecanoyl-CoA; Phosphate; Pyrophosphate; Water

Summary:
Cardiolipin (CL) is an important component of the inner mitochondrial membrane where it constitutes about 20% of the total lipid composition. It is essential for the optimal function of numerous enzymes that are involved in mitochondrial energy metabolism (Wikipedia). Cardiolipin biosynthesis occurs mainly in the mitochondria, but there also exists an alternative synthesis route for CDP-diacylglycerol that takes place in the endoplasmic reticulum. This second route may supplement this pathway. All membrane-localized enzymes are coloured dark green in the image. First, dihydroxyacetone phosphate (or glycerone phosphate) from glycolysis is used by the cytosolic enzyme glycerol-3-phosphate dehydrogenase [NAD(+)] to synthesize sn-glycerol 3-phosphate. Second, the mitochondrial outer membrane enzyme glycerol-3-phosphate acyltransferase esterifies an acyl-group to the sn-1 position of sn-glycerol 3-phosphate to form 1-acyl-sn-glycerol 3-phosphate (lysophosphatidic acid or LPA). Third, the enzyme 1-acyl-sn-glycerol-3-phosphate acyltransferase converts LPA into phosphatidic acid (PA or 1,2-diacyl-sn-glycerol 3-phosphate) by esterifying an acyl-group to the sn-2 position of the glycerol backbone. PA is then transferred to the inner mitochondrial membrane to continue cardiolipin synthesis. Fourth, magnesium-dependent phosphatidate cytidylyltransferase catalyzes the conversion of PA into CDP-diacylglycerol. Fifth, CDP-diacylglycerol--glycerol-3-phosphate 3-phosphatidyltransferase synthesizes phosphatidylglycerophosphate (PGP). Sixth, phosphatidylglycerophosphatase and protein-tyrosine phosphatase dephosphorylates PGP to form phosphatidylglycerol (PG). Last, cardiolipin synthase catalyzes the synthesis of cardiolipin by transferring a phosphatidyl group from a second CDP-diacylglycerol to PG. It requires a divalent metal cation cofactor.

References:
PMID 21676256, PMID 22409430, PMID 21985965, PMID 10731132, PMID 12537568, PMID 12537572